One subsystem of EC_iCH360 (marco-corrao/iCH360), a genome-scale metabolic model of Escherichia coli str. K-12 substr. MG1655: 19 reactions and 25 genes.
The model file names no subsystems; reactions are grouped by the subsystem or pathway that their identifiers have in BiGG, VMH, KEGG or MetaCyc, so a group may be only a fragment of its pathway.

1. Fructose-bisphosphatase, EC 3.1.3.11
   D-Fructose 1,6-bisphosphate [cytosol] + H2O [cytosol] + 0.000451394 enzyme pool pseudometabolite [extracellular space] => D-Fructose 6-phosphate [cytosol] + Phosphate [cytosol]
   Genes: phoA or yggF or ybhA or glpX or fbp or yidA or gmhB
   Rhea 11067, 11065; MetaNetX MNXR147046

2. Phosphofructokinase, EC 2.7.1.11
   ATP [cytosol] + D-Fructose 6-phosphate [cytosol] + 8.19781e-05 enzyme pool pseudometabolite [extracellular space] => ADP [cytosol] + D-Fructose 1,6-bisphosphate [cytosol] + H+ [cytosol]
   Genes: pfkA or pfkB
   Rhea 16111, 16109; MetaNetX MNXR145952

3. Fructose-bisphosphate aldolase, EC 4.1.2.13
   D-Fructose 1,6-bisphosphate [cytosol] + 0.000690333 enzyme pool pseudometabolite [extracellular space] => Dihydroxyacetone phosphate [cytosol] + Glyceraldehyde 3-phosphate [cytosol]
   Genes: fbaB or fbaA
   Rhea 14729, 14732; KEGG R01068; MetaNetX MNXR153517

4. Triose-phosphate isomerase, EC 5.3.1.1
   Dihydroxyacetone phosphate [cytosol] + 0.000181429 enzyme pool pseudometabolite [extracellular space] => Glyceraldehyde 3-phosphate [cytosol]
   Genes: tpiA
   Rhea 18587, 18588; KEGG R01015; MetaNetX MNXR146573

5. Glyceraldehyde-3-phosphate dehydrogenase, EC 1.2.1.12, 1.2.1.59
   Glyceraldehyde 3-phosphate [cytosol] + NAD+ [cytosol] + Phosphate [cytosol] + 0.000672198 enzyme pool pseudometabolite [extracellular space] => 3-Phospho-D-glyceroyl phosphate [cytosol] + H+ [cytosol] + NADH [cytosol]
   Genes: gapA
   Rhea 10303, 10300; KEGG R01061; MetaNetX MNXR144947

6. Phosphoglycerate kinase, EC 2.7.2.3
   3-Phospho-D-glyceroyl phosphate [cytosol] + ADP [cytosol] + 0.000609387 enzyme pool pseudometabolite [extracellular space] => 3-Phospho-D-glycerate [cytosol] + ATP [cytosol]
   Genes: pgk
   Rhea 14801, 14804; KEGG R01512; MetaNetX MNXR191159

7. Phosphoglycerate kinase, EC 2.7.2.3
   3-Phospho-D-glycerate [cytosol] + ATP [cytosol] + 0.00414214 enzyme pool pseudometabolite [extracellular space] => 3-Phospho-D-glyceroyl phosphate [cytosol] + ADP [cytosol]
   Genes: pgk
   Rhea 14801, 14804; KEGG R01512; MetaNetX MNXR191159

8. Glyceraldehyde-3-phosphate dehydrogenase, EC 1.2.1.12, 1.2.1.59
   3-Phospho-D-glyceroyl phosphate [cytosol] + H+ [cytosol] + NADH [cytosol] + 0.00264373 enzyme pool pseudometabolite [extracellular space] => Glyceraldehyde 3-phosphate [cytosol] + NAD+ [cytosol] + Phosphate [cytosol]
   Genes: gapA
   Rhea 10303, 10300; KEGG R01061; MetaNetX MNXR144947

9. Fructose-bisphosphate aldolase, EC 4.1.2.13
   Dihydroxyacetone phosphate [cytosol] + Glyceraldehyde 3-phosphate [cytosol] + 0.0032552 enzyme pool pseudometabolite [extracellular space] => D-Fructose 1,6-bisphosphate [cytosol]
   Genes: fbaB or fbaA
   Rhea 14729, 14732; KEGG R01068; MetaNetX MNXR153517

10. Triose-phosphate isomerase, EC 5.3.1.1
   Glyceraldehyde 3-phosphate [cytosol] + 0.00106143 enzyme pool pseudometabolite [extracellular space] => Dihydroxyacetone phosphate [cytosol]
   Genes: tpiA
   Rhea 18587, 18588; KEGG R01015; MetaNetX MNXR146573

11. Phosphoglycerate mutase, EC 5.4.2.1, 5.4.2.11, 5.4.2.12
   3-Phospho-D-glycerate [cytosol] + 0.000168009 enzyme pool pseudometabolite [extracellular space] => D-Glycerate 2-phosphate [cytosol]
   Genes: gpmA or gpmM
   Rhea 15902, 15903; KEGG R01518; MetaNetX MNXR102547

12. Enolase, EC 4.2.1.11
   D-Glycerate 2-phosphate [cytosol] + 0.000759542 enzyme pool pseudometabolite [extracellular space] => H2O [cytosol] + Phosphoenolpyruvate [cytosol]
   Genes: eno
   Rhea 10166, 10165; KEGG R00658; MetaNetX MNXR97932

13. Pyruvate kinase, EC 2.7.1.40
   ADP [cytosol] + H+ [cytosol] + Phosphoenolpyruvate [cytosol] + 0.000560492 enzyme pool pseudometabolite [extracellular space] => ATP [cytosol] + Pyruvate [cytosol]
   Genes: pykF or pykA
   Rhea 18160, 18159; KEGG R00200; MetaNetX MNXR103371

14. Phosphoenolpyruvate synthase, EC 2.7.9.2
   ATP [cytosol] + H2O [cytosol] + Pyruvate [cytosol] + 0.00144645 enzyme pool pseudometabolite [extracellular space] => AMP [cytosol] + 2 H+ [cytosol] + Phosphoenolpyruvate [cytosol] + Phosphate [cytosol]
   Genes: ppsA
   Rhea 11364, 11367; KEGG R00199; MetaNetX MNXR103140

15. Enolase, EC 4.2.1.11
   H2O [cytosol] + Phosphoenolpyruvate [cytosol] + 0.00203344 enzyme pool pseudometabolite [extracellular space] => D-Glycerate 2-phosphate [cytosol]
   Genes: eno
   Rhea 10166, 10165; KEGG R00658; MetaNetX MNXR97932

16. Phosphoglycerate mutase, EC 5.4.2.1, 5.4.2.11, 5.4.2.12
   D-Glycerate 2-phosphate [cytosol] + 0.000677428 enzyme pool pseudometabolite [extracellular space] => 3-Phospho-D-glycerate [cytosol]
   Genes: gpmA or gpmM
   Rhea 15902, 15903; KEGG R01518; MetaNetX MNXR102547

17. Pyruvate dehydrogenase, EC 1.8.1.4, 1.2.1.51, 1.2.4.1, 2.3.1.12
   CoA [cytosol] + NAD+ [cytosol] + Pyruvate [cytosol] + 0.0012881 enzyme pool pseudometabolite [extracellular space] => Acetyl-CoA [cytosol] + CO2 [cytosol] + NADH [cytosol]
   Genes: aceE and aceF and lpd
   Rhea 28043, 28045; KEGG R00209; MetaNetX MNXR188625

18. Glucose-6-phosphate isomerase, EC 5.3.1.9
   D-Fructose 6-phosphate [cytosol] + 0.000822176 enzyme pool pseudometabolite [extracellular space] => D-Glucose 6-phosphate [cytosol]
   Genes: pgi or kduI
   MetaNetX MNXR191975

19. Glucose-6-phosphate isomerase, EC 5.3.1.9
   D-Glucose 6-phosphate [cytosol] + 0.000252537 enzyme pool pseudometabolite [extracellular space] => D-Fructose 6-phosphate [cytosol]
   Genes: pgi or kduI
   MetaNetX MNXR191975

Genes: phoA, yggF, ybhA, glpX, fbp, yidA, gmhB, pykF, pykA, eno, fbaB, fbaA, ppsA, pgi, kduI, pgk, gapA, aceE, aceF, lpd, pfkA, pfkB, gpmA, gpmM, tpiA

Subsystem: Glycolysis / Gluconeogenesis